Pathway: Nucleotide metabolism - Paenibacillus glucanolyticus
KEGG pathway pglu01232
Organism: Paenibacillus glucanolyticus (Prokaryotes > Bacteria > Bacilli > Paenibacillus)
Derived from the reference map by orthology, which does not show that the pathway is active here.
Only part of this genome's gene assignments is listed here.
Class: Pathway map

[Pyrimidine ribonucleotide biosynthesis, UMP => UDP/UTP,CDP/CTP (module M00052, partly present)]
(1) UMP <=> UDP. ATP + UMP <=> ADP + UDP (R00158, EC 2.7.4.22). Catalysed by uridylate kinase: pyrH (A3958_25620).
(2) UDP <=> UTP. Reaction R00156.
(3) UTP => CTP. ATP + UTP + Ammonia <=> ADP + Orthophosphate + CTP (R00571, EC 6.3.4.2). Catalysed by CTP synthase: A3958_10030. Alternatively: ATP + UTP + L-Glutamine + H2O <=> ADP + Orthophosphate + CTP + L-Glutamate (R00573, EC 6.3.4.2). Catalysed by CTP synthase: A3958_10030.
(4) CTP <=> CDP. Reaction R00570.

[Further reactions]
  IMP => N6-(1,2-Dicarboxyethyl)-AMP. GTP + IMP + L-Aspartate <=> GDP + Orthophosphate + N6-(1,2-Dicarboxyethyl)-AMP (R01135, EC 6.3.4.4). Catalysed by adenylosuccinate synthase: A3958_04765.
  Uridine <=> Uracil. Uridine + Orthophosphate <=> Uracil + alpha-D-Ribose 1-phosphate (R01876, EC 2.4.2.2). Catalysed by pyrimidine-nucleoside phosphorylase: deoA (A3958_05985).
  Cytidine <=> Cytosine. Cytidine + Orthophosphate <=> Cytosine + alpha-D-Ribose 1-phosphate (R02296, EC 2.4.2.2). Catalysed by pyrimidine-nucleoside phosphorylase: deoA.
  Thymidine <=> Thymine. Thymidine + Orthophosphate <=> Thymine + 2-Deoxy-D-ribose 1-phosphate (R01570, EC 2.4.2.2). Catalysed by pyrimidine-nucleoside phosphorylase: deoA.

[Modules complete in this genome]
  Adenine ribonucleotide biosynthesis, IMP => ADP,ATP (M00049)
